Pathway: Metabolic pathways - Cornus florida (flowering dogwood) (part 1 of 3)
KEGG pathway cflo01100
Organism: Cornus florida (flowering dogwood) (Eukaryotes > Plants > Eudicots > Dogwood family)
Derived from the reference map by orthology, which does not show that the pathway is active here.
Only part of this genome's gene assignments is listed here.
Class: Pathway map

## beta-Oxidation (module M00087, complete in this genome)
1. Palmitoyl-CoA <=> trans-Hexadec-2-enoyl-CoA. Palmitoyl-CoA + FAD <=> trans-Hexadec-2-enoyl-CoA + FADH2 (R01279, EC 1.3.8.7). Catalysed by acyl-CoA dehydrogenase: 132293933.
2. trans-Hexadec-2-enoyl-CoA <=> (S)-3-Hydroxyhexadecanoyl-CoA. (S)-3-Hydroxyhexadecanoyl-CoA <=> trans-Hexadec-2-enoyl-CoA + H2O (R04738, EC 4.2.1.17). Catalysed by enoyl-CoA hydratase: 132291130.
3. (S)-3-Hydroxyhexadecanoyl-CoA <=> 3-Oxopalmitoyl-CoA. Reaction R04737.
4. 3-Oxopalmitoyl-CoA <=> Tetradecanoyl-CoA + Acetyl-CoA. Reaction R03991.
5. Tetradecanoyl-CoA <=> trans-Tetradec-2-enoyl-CoA. Tetradecanoyl-CoA + FAD <=> trans-Tetradec-2-enoyl-CoA + FADH2 (R03990, EC 1.3.8.7). Catalysed by acyl-CoA dehydrogenase: 132293933.
6. trans-Tetradec-2-enoyl-CoA <=> (S)-3-Hydroxytetradecanoyl-CoA. (S)-3-Hydroxytetradecanoyl-CoA <=> trans-Tetradec-2-enoyl-CoA + H2O (R04740, EC 4.2.1.17). Catalysed by enoyl-CoA hydratase: 132291130.
7. (S)-3-Hydroxytetradecanoyl-CoA <=> 3-Oxotetradecanoyl-CoA. Reaction R04739.
8. 3-Oxotetradecanoyl-CoA <=> Lauroyl-CoA + Acetyl-CoA. Reaction R03858.
9. Lauroyl-CoA <=> 2-trans-Dodecenoyl-CoA. Lauroyl-CoA + FAD <=> 2-trans-Dodecenoyl-CoA + FADH2 (R03857, EC 1.3.8.7). Catalysed by acyl-CoA dehydrogenase: 132293933.
10. 2-trans-Dodecenoyl-CoA <=> (S)-3-Hydroxydodecanoyl-CoA. (S)-3-Hydroxydodecanoyl-CoA <=> 2-trans-Dodecenoyl-CoA + H2O (R04170, EC 4.2.1.17). Catalysed by enoyl-CoA hydratase: 132291130.
11. (S)-3-Hydroxydodecanoyl-CoA <=> 3-Oxododecanoyl-CoA. Reaction R04741.
12. 3-Oxododecanoyl-CoA <=> Decanoyl-CoA + Acetyl-CoA. Reaction R04742.
13. Decanoyl-CoA <=> trans-Dec-2-enoyl-CoA. Decanoyl-CoA + FAD <=> trans-Dec-2-enoyl-CoA + FADH2 (R04754, EC 1.3.8.7). Catalysed by acyl-CoA dehydrogenase: 132293933.
14. trans-Dec-2-enoyl-CoA <=> (S)-Hydroxydecanoyl-CoA. (S)-Hydroxydecanoyl-CoA <=> trans-Dec-2-enoyl-CoA + H2O (R04744, EC 4.2.1.17). Catalysed by enoyl-CoA hydratase: 132291130.
15. (S)-Hydroxydecanoyl-CoA <=> 3-Oxodecanoyl-CoA. Reaction R04743.
16. 3-Oxodecanoyl-CoA <=> Octanoyl-CoA + Acetyl-CoA. Reaction R03778.
17. Octanoyl-CoA <=> trans-Oct-2-enoyl-CoA. Octanoyl-CoA + FAD <=> trans-Oct-2-enoyl-CoA + FADH2 (R03777, EC 1.3.8.7). Catalysed by acyl-CoA dehydrogenase: 132293933.
18. trans-Oct-2-enoyl-CoA <=> (S)-3-Hydroxyoctanoyl-CoA. (S)-3-Hydroxyoctanoyl-CoA <=> trans-Oct-2-enoyl-CoA + H2O (R04746, EC 4.2.1.17). Catalysed by enoyl-CoA hydratase: 132291130.
19. (S)-3-Hydroxyoctanoyl-CoA <=> 3-Oxooctanoyl-CoA. Reaction R04745.
20. 3-Oxooctanoyl-CoA <=> Hexanoyl-CoA + Acetyl-CoA. Reaction R04747.
21. Hexanoyl-CoA <=> trans-Hex-2-enoyl-CoA. Hexanoyl-CoA + FAD <=> trans-Hex-2-enoyl-CoA + FADH2 (R04751, EC 1.3.8.7). Catalysed by acyl-CoA dehydrogenase: 132293933.
22. trans-Hex-2-enoyl-CoA <=> (S)-Hydroxyhexanoyl-CoA. (S)-Hydroxyhexanoyl-CoA <=> trans-Hex-2-enoyl-CoA + H2O (R04749, EC 4.2.1.17). Catalysed by enoyl-CoA hydratase: 132291130.
23. (S)-Hydroxyhexanoyl-CoA <=> 3-Oxohexanoyl-CoA. Reaction R04748.
24. 3-Oxohexanoyl-CoA <=> Butanoyl-CoA + Acetyl-CoA. Acetyl-CoA + Butanoyl-CoA <=> CoA + 3-Oxohexanoyl-CoA (R01177, EC 2.3.1.9). Catalysed by acetyl-CoA C-acetyltransferase: 132307497.
25. Butanoyl-CoA <=> Crotonoyl-CoA. Butanoyl-CoA + FAD <=> FADH2 + Crotonoyl-CoA (R01175, EC 1.3.8.7). Catalysed by acyl-CoA dehydrogenase: 132293933.
26. Crotonoyl-CoA <=> (S)-3-Hydroxybutanoyl-CoA. (S)-3-Hydroxybutanoyl-CoA <=> Crotonoyl-CoA + H2O (R03026, EC 4.2.1.17). Catalysed by enoyl-CoA hydratase: 132291130.
27. (S)-3-Hydroxybutanoyl-CoA <=> Acetoacetyl-CoA. Reaction R01975.
28. Acetoacetyl-CoA <=> Acetyl-CoA. 2 Acetyl-CoA <=> CoA + Acetoacetyl-CoA (R00238, EC 2.3.1.9). Catalysed by acetyl-CoA C-acetyltransferase: 132307497.

## Lutein biosynthesis, plants, lycopene => lutein (module M01040, complete in this genome)
1. Lycopene <=> delta-Carotene (R06963, EC 5.5.1.18). Catalysed by lycopene epsilon-cyclase: 132275949.
2. delta-Carotene <=> alpha-Carotene (R06962, EC 5.5.1.19). Catalysed by lycopene beta-cyclase: 132313548.
3. alpha-Carotene <=> Zeinoxanthin. alpha-Carotene + 2 Reduced ferredoxin + H+ + Oxygen <=> Zeinoxanthin + 2 Oxidized ferredoxin + H2O (R07530, EC 1.14.15.24, 1.14.-.-). Catalysed by beta-carotene 3-hydroxylase: 132271737; beta-ring hydroxylase: 132271353.
4. Zeinoxanthin <=> Lutein. Zeinoxanthin + [Reduced NADPH---hemoprotein reductase] + Oxygen <=> Lutein + [Oxidized NADPH---hemoprotein reductase] + H2O (R07531, EC 1.14.14.158). Catalysed by carotenoid epsilon hydroxylase: 132293360.

## Zeaxanthin biosynthesis, lycopene => beta-carotene => zeaxanthin (module M01045, complete in this genome)
1. Lycopene <=> gamma-Carotene (R05341, EC 5.5.1.19). Catalysed by lycopene beta-cyclase: 132313548.
2. gamma-Carotene <=> beta-Carotene (R03824, EC 5.5.1.19). Catalysed by lycopene beta-cyclase: 132313548.
3. beta-Carotene => beta-Cryptoxanthin. beta-Carotene + 2 Reduced ferredoxin + H+ + Oxygen <=> beta-Cryptoxanthin + 2 Oxidized ferredoxin + H2O (R07558, EC 1.14.15.24, 1.14.-.-). Catalysed by beta-carotene 3-hydroxylase: 132271737; beta-ring hydroxylase: 132271353.
4. beta-Cryptoxanthin => Zeaxanthin. beta-Cryptoxanthin + 2 Reduced ferredoxin + H+ + Oxygen <=> Zeaxanthin + 2 Oxidized ferredoxin + H2O (R07559, EC 1.14.15.24, 1.14.-.-). Catalysed by beta-carotene 3-hydroxylase: 132271737; beta-ring hydroxylase: 132271353.

## Serine biosynthesis, glycerate-3P => serine (module M00020, complete in this genome)
1. 3-Phospho-D-glycerate <=> 3-Phosphonooxypyruvate. 3-Phospho-D-glycerate + NAD+ <=> 3-Phosphonooxypyruvate + NADH + H+ (R01513, EC 1.1.1.95). Catalysed by D-3-phosphoglycerate dehydrogenase / 2-oxoglutarate reductase: 132300030.
2. 3-Phosphonooxypyruvate <=> O-Phospho-L-serine. O-Phospho-L-serine + 2-Oxoglutarate <=> 3-Phosphonooxypyruvate + L-Glutamate (R04173, EC 2.6.1.52). Catalysed by phosphoserine aminotransferase: 132281629.
3. O-Phospho-L-serine <=> L-Serine. O-Phospho-L-serine + H2O <=> L-Serine + Orthophosphate (R00582, EC 3.1.3.3). Catalysed by phosphoserine phosphatase: 132284143.

## Adenine ribonucleotide biosynthesis, IMP => ADP,ATP (module M00049, complete in this genome)
1. IMP <=> N6-(1,2-Dicarboxyethyl)-AMP. GTP + IMP + L-Aspartate <=> GDP + Orthophosphate + N6-(1,2-Dicarboxyethyl)-AMP (R01135, EC 6.3.4.4). Catalysed by adenylosuccinate synthase: 132292183.
2. N6-(1,2-Dicarboxyethyl)-AMP <=> AMP. N6-(1,2-Dicarboxyethyl)-AMP <=> Fumarate + AMP (R01083, EC 4.3.2.2). Catalysed by adenylosuccinate lyase: 132312135.
3. AMP <=> ADP. ATP + AMP <=> 2 ADP (R00127, EC 2.7.4.3). Catalysed by adenylate kinase: 132304533.
4. ADP <=> ATP. Reaction R00331.

## Arginine biosynthesis, ornithine => arginine (module M00844, complete in this genome)
1. Carbamoyl phosphate + L-Ornithine <=> L-Citrulline. Carbamoyl phosphate + L-Ornithine <=> Orthophosphate + L-Citrulline (R01398, EC 2.1.3.3). Catalysed by ornithine carbamoyltransferase: 132278657.
2. L-Citrulline + L-Aspartate <=> N-(L-Arginino)succinate. ATP + L-Citrulline + L-Aspartate <=> AMP + Diphosphate + N-(L-Arginino)succinate (R01954, EC 6.3.4.5). Catalysed by argininosuccinate synthase: 132282764.
3. N-(L-Arginino)succinate <=> L-Arginine + Fumarate. N-(L-Arginino)succinate <=> Fumarate + L-Arginine (R01086, EC 4.3.2.1). Catalysed by argininosuccinate lyase: 132278434.

## Sphingosine degradation (module M00100, complete in this genome)
1. Sphingosine <=> Sphingosine 1-phosphate. Sphingosine + ATP <=> Sphingosine 1-phosphate + ADP (R01926, EC 2.7.1.91). Catalysed by sphingosine kinase: 132266507.
2. Sphingosine 1-phosphate <=> Ethanolamine phosphate. Sphingosine 1-phosphate <=> Ethanolamine phosphate + Hexadecenal (R06516, EC 4.1.2.27). Catalysed by sphinganine-1-phosphate aldolase: 132303412.

## UDP-Xyl/L-Ara biosynthesis, UDP-Glc => UDP-Xyl => UDP-L-Ala (module M00997, complete in this genome)
1. UDP-glucose <=> UDP-glucuronate. Reaction R00286.
2. UDP-glucuronate <=> UDP-D-xylose. UDP-glucuronate <=> UDP-D-xylose + CO2 (R01384, EC 4.1.1.35). Catalysed by UDP-glucuronate decarboxylase: 132293488.
3. UDP-D-xylose <=> UDP-L-arabinose. UDP-L-arabinose <=> UDP-D-xylose (R01473, EC 5.1.3.5). Catalysed by UDP-arabinose 4-epimerase: 132312949.

## GDP-L-Fuc biosynthesis, L-Fuc => GDP-L-Fuc (module M01001, complete in this genome)
1. L-Fucose <=> L-Fucose 1-phosphate. ATP + L-Fucose <=> ADP + L-Fucose 1-phosphate (R03161, EC 2.7.1.52). Catalysed by fucokinase / fucose-1-phosphate guanylyltransferase: 132276813.
2. L-Fucose 1-phosphate <=> GDP-L-fucose. GTP + L-Fucose 1-phosphate <=> Diphosphate + GDP-L-fucose (R01951, EC 2.7.7.30). Catalysed by fucokinase / fucose-1-phosphate guanylyltransferase: 132276813.

## Photorespiration (module M00532, partly present)
1. D-Ribulose 1,5-bisphosphate <=> 2-Phosphoglycolate + 3-Phospho-D-glycerate. Reaction R03140.
2. 2-Phosphoglycolate <=> Glycolate. 2-Phosphoglycolate + H2O <=> Glycolate + Orthophosphate (R01334, EC 3.1.3.18). Catalysed by phosphoglycolate phosphatase: 132311643.
3. Glycolate + Oxygen <=> Glyoxylate + Hydrogen peroxide (R00475, EC 1.1.3.15). Catalysed by (S)-2-hydroxy-acid oxidase: 132311655, 132311667.
4. Hydrogen peroxide => Oxygen. Reaction R00009.
5. From the product of step 3: Glyoxylate + L-Glutamate <=> 2-Oxoglutarate + Glycine. Glycine + 2-Oxoglutarate <=> Glyoxylate + L-Glutamate (R00372, EC 2.6.1.44). Catalysed by alanine-glyoxylate transaminase / (R)-3-amino-2-methylpropionate-pyruvate transaminase: 132283485; alanine-glyoxylate transaminase / serine-glyoxylate transaminase / serine-pyruvate transaminase: 132311477.
* Alternative to step 5: Glyoxylate <=> Glycine. L-Alanine + Glyoxylate <=> Pyruvate + Glycine (R00369, EC 2.6.1.44). Catalysed by alanine-glyoxylate transaminase / (R)-3-amino-2-methylpropionate-pyruvate transaminase: 132283485; alanine-glyoxylate transaminase / serine-glyoxylate transaminase / serine-pyruvate transaminase: 132311477.
6. Glycine <=> L-Serine. Reaction R00945.
7. L-Serine + Glyoxylate <=> Hydroxypyruvate + Glycine (R00588, EC 2.6.1.45). Catalysed by alanine-glyoxylate transaminase / serine-glyoxylate transaminase / serine-pyruvate transaminase: 132311477.
8. Hydroxypyruvate <=> D-Glycerate. D-Glycerate + NAD+ <=> Hydroxypyruvate + NADH + H+ (R01388, EC 1.1.1.29). Catalysed by glycerate dehydrogenase: 132293840.
9. D-Glycerate <=> 3-Phospho-D-glycerate. ATP + D-Glycerate <=> ADP + 3-Phospho-D-glycerate (R01514, EC 2.7.1.31). Catalysed by D-glycerate 3-kinase: 132283046.
10. From the product of step 7: Glycine <=> Ammonia. Glycine + Tetrahydrofolate + NAD+ <=> 5,10-Methylenetetrahydrofolate + Ammonia + CO2 + NADH + H+ (R01221, EC 1.4.1.27). Catalysed by glycine cleavage system T protein (aminomethyltransferase): 132308370.

## Lysine biosynthesis, DAP aminotransferase pathway, aspartate => lysine (module M00527, partly present)
1. L-Aspartate <=> 4-Phospho-L-aspartate. ATP + L-Aspartate <=> ADP + 4-Phospho-L-aspartate (R00480, EC 2.7.2.4). Catalysed by aspartate kinase: 132283078; bifunctional aspartokinase / homoserine dehydrogenase 1: 132282356.
2. 4-Phospho-L-aspartate <=> L-Aspartate 4-semialdehyde. L-Aspartate 4-semialdehyde + Orthophosphate + NADP+ <=> 4-Phospho-L-aspartate + NADPH + H+ (R02291, EC 1.2.1.11). Catalysed by aspartate-semialdehyde dehydrogenase: 132302464.
3. L-Aspartate 4-semialdehyde <=> (2S,4S)-4-Hydroxy-2,3,4,5-tetrahydrodipicolinate. Reaction R10147.
4. (2S,4S)-4-Hydroxy-2,3,4,5-tetrahydrodipicolinate <=> 2,3,4,5-Tetrahydrodipicolinate. 2,3,4,5-Tetrahydrodipicolinate + NAD+ + H2O <=> (2S,4S)-4-Hydroxy-2,3,4,5-tetrahydrodipicolinate + NADH + H+ (R04198, EC 1.17.1.8). Catalysed by 4-hydroxy-tetrahydrodipicolinate reductase: 132278535. Alternatively: 2,3,4,5-Tetrahydrodipicolinate + NADP+ + H2O <=> (2S,4S)-4-Hydroxy-2,3,4,5-tetrahydrodipicolinate + NADPH + H+ (R04199, EC 1.17.1.8). Catalysed by 4-hydroxy-tetrahydrodipicolinate reductase: 132278535.
5. 2,3,4,5-Tetrahydrodipicolinate <=> LL-2,6-Diaminoheptanedioate. LL-2,6-Diaminoheptanedioate + 2-Oxoglutarate <=> 2,3,4,5-Tetrahydrodipicolinate + L-Glutamate + H2O (R07613, EC 2.6.1.83). Catalysed by LL-diaminopimelate aminotransferase: 132300340.
6. LL-2,6-Diaminoheptanedioate <=> meso-2,6-Diaminoheptanedioate (R02735, EC 5.1.1.7). Catalysed by diaminopimelate epimerase: 132293495.
7. meso-2,6-Diaminoheptanedioate <=> L-Lysine. Reaction R00451.

## Methionine biosynthesis, aspartate => homoserine => methionine (module M00017, partly present)
1. L-Aspartate <=> 4-Phospho-L-aspartate. Reaction R00480 (132283078, 132282356), as in step 1 of module M00527.
2. 4-Phospho-L-aspartate <=> L-Aspartate 4-semialdehyde. Reaction R02291 (132302464), as in step 2 of module M00527.
3. L-Aspartate 4-semialdehyde <=> L-Homoserine. L-Homoserine + NAD+ <=> L-Aspartate 4-semialdehyde + NADH + H+ (R01773, EC 1.1.1.3). Catalysed by bifunctional aspartokinase / homoserine dehydrogenase 1: 132282356. Alternatively: L-Homoserine + NADP+ <=> L-Aspartate 4-semialdehyde + NADPH + H+ (R01775, EC 1.1.1.3). Catalysed by bifunctional aspartokinase / homoserine dehydrogenase 1: 132282356.
4. L-Homoserine <=> O-Succinyl-L-homoserine. Reaction R01777.
5. O-Succinyl-L-homoserine <=> L-Cystathionine. Reaction R03260.
6. From the product of step 3: L-Homoserine <=> O-Phospho-L-homoserine. Reaction R01771.
7. O-Phospho-L-homoserine <=> L-Cystathionine. Reaction R13363.
8. L-Cystathionine <=> L-Homocysteine. L-Cystathionine + H2O <=> L-Homocysteine + Ammonia + Pyruvate (R01286, EC 4.4.1.13). Catalysed by cysteine-S-conjugate beta-lyase: 132313539.
9. L-Homocysteine <=> L-Methionine. Reaction R00946 or R04405.

## Pyrimidine degradation, uracil => beta-alanine, thymine => 3-aminoisobutanoate (module M00046, partly present)
1. Uracil <=> 5,6-Dihydrouracil. 5,6-Dihydrouracil + NADP+ <=> Uracil + NADPH + H+ (R00978, EC 1.3.1.2). Catalysed by dihydropyrimidine dehydrogenase (NADP+): 132282351.
2. 5,6-Dihydrouracil <=> 3-Ureidopropionate. Reaction R02269.
3. 3-Ureidopropionate <=> beta-Alanine. 3-Ureidopropionate + H2O <=> beta-Alanine + CO2 + Ammonia (R00905, EC 3.5.1.6). Catalysed by beta-ureidopropionase: 132294226.
4. New starting compound: Thymine <=> (R)-5,6-Dihydrothymine. (R)-5,6-Dihydrothymine + NADP+ <=> Thymine + NADPH + H+ (R01415, EC 1.3.1.2). Catalysed by dihydropyrimidine dehydrogenase (NADP+): 132282351.
5. (R)-5,6-Dihydrothymine <=> (R)-3-Ureidoisobutyrate. Reaction R03055.
6. (R)-3-Ureidoisobutyrate <=> (R)-3-Amino-2-methylpropanoate. (R)-3-Ureidoisobutyrate + H2O <=> (R)-3-Amino-2-methylpropanoate + CO2 + Ammonia (R04666, EC 3.5.1.6). Catalysed by beta-ureidopropionase: 132294226.

## Citrate cycle, second carbon oxidation, 2-oxoglutarate => oxaloacetate (module M00011, partly present)
1. 2-Oxoglutarate + Enzyme N6-(lipoyl)lysine => [Dihydrolipoyllysine-residue succinyltransferase] S-succinyldihydrolipoyllysine. Reaction R00621 then R03316 or R01700.
2. [Dihydrolipoyllysine-residue succinyltransferase] S-succinyldihydrolipoyllysine => Succinyl-CoA + Enzyme N6-(dihydrolipoyl)lysine. Succinyl-CoA + Enzyme N6-(dihydrolipoyl)lysine <=> CoA + [Dihydrolipoyllysine-residue succinyltransferase] S-succinyldihydrolipoyllysine (R02570, EC 2.3.1.61). Catalysed by 2-oxoglutarate dehydrogenase E2 component (dihydrolipoamide succinyltransferase): 132267226, 132308386.
3. Enzyme N6-(dihydrolipoyl)lysine <=> Enzyme N6-(lipoyl)lysine. Reaction R07618.
4. Succinyl-CoA <=> Succinate. GTP + Succinate + CoA <=> GDP + Orthophosphate + Succinyl-CoA (R00432, EC 6.2.1.4). Catalysed by succinyl-CoA synthetase alpha subunit: 132276108, 132303288; succinyl-CoA synthetase beta subunit: 132306775. Alternatively: ITP + Succinate + CoA <=> IDP + Orthophosphate + Succinyl-CoA (R00727, EC 6.2.1.4). Catalysed by succinyl-CoA synthetase alpha subunit: 132276108, 132303288; succinyl-CoA synthetase beta subunit: 132306775.
5. Succinate <=> Fumarate. Reaction R02164.
6. Fumarate <=> (S)-Malate. (S)-Malate <=> Fumarate + H2O (R01082, EC 4.2.1.2). Catalysed by fumarate hydratase, class II: 132268804.
7. (S)-Malate <=> Oxaloacetate. (S)-Malate + NAD+ <=> Oxaloacetate + NADH + H+ (R00342, EC 1.1.1.37). Catalysed by malate dehydrogenase: 132283342.

## N-glycan precursor trimming (module M00073, partly present)
1. (Glc)3 (GlcNAc)2 (Man)9 (Asn)1 <=> (Glc)2 (GlcNAc)2 (Man)9 (Asn)1. Reaction R05979.
2. (Glc)2 (GlcNAc)2 (Man)9 (Asn)1 <=> (Glc)1 (GlcNAc)2 (Man)9 (Asn)1. H2O + G00171 <=> D-Glucose + G00010 (R05980, EC 3.2.1.207). Catalysed by mannosyl-oligosaccharide alpha-1,3-glucosidase: 132303177.
3. (Glc)1 (GlcNAc)2 (Man)9 (Asn)1 <=> (GlcNAc)2 (Man)9 (Asn)1. H2O + G00010 <=> D-Glucose + G00011 (R05981, EC 3.2.1.207). Catalysed by mannosyl-oligosaccharide alpha-1,3-glucosidase: 132303177.
4. (GlcNAc)2 (Man)9 (Asn)1 <=> (GlcNAc)2 (Man)8 (Asn)1. H2O + G00011 <=> D-Mannose + G10694 (R06722, EC 3.2.1.209). Catalysed by endoplasmic reticulum Man9GlcNAc2 1,2-alpha-mannosidase: 132311483.
5. (GlcNAc)2 (Man)8 (Asn)1 <=> (GlcNAc)2 (Man)5 (Asn)1. G10694 + 3 H2O <=> G00012 + 3 D-Mannose (R12479, EC 3.2.1.113). Catalysed by mannosyl-oligosaccharide alpha-1,2-mannosidase: 132286789.

## Inositol phosphate metabolism, PI=> PIP2 => Ins(1,4,5)P3 => Ins(1,3,4,5)P4 (module M00130, partly present)
1. 1-Phosphatidyl-D-myo-inositol <=> 1-Phosphatidyl-1D-myo-inositol 4-phosphate. ATP + 1-Phosphatidyl-D-myo-inositol <=> ADP + 1-Phosphatidyl-1D-myo-inositol 4-phosphate (R03361, EC 2.7.1.67). Catalysed by phosphatidylinositol 4-kinase A: 132294010; phosphatidylinositol 4-kinase B: 132285779.
2. 1-Phosphatidyl-1D-myo-inositol 4-phosphate <=> 1-Phosphatidyl-D-myo-inositol 4,5-bisphosphate. ATP + 1-Phosphatidyl-1D-myo-inositol 4-phosphate <=> ADP + 1-Phosphatidyl-D-myo-inositol 4,5-bisphosphate (R03469, EC 2.7.1.68). Catalysed by 1-phosphatidylinositol-4-phosphate 5-kinase: 132273773.
3. 1-Phosphatidyl-D-myo-inositol 4,5-bisphosphate <=> D-myo-Inositol 1,4,5-trisphosphate. 1-Phosphatidyl-D-myo-inositol 4,5-bisphosphate + H2O <=> D-myo-Inositol 1,4,5-trisphosphate + 1,2-Diacyl-sn-glycerol (R03435, EC 3.1.4.11). Catalysed by phosphatidylinositol phospholipase C, delta: 132307196.
4. D-myo-Inositol 1,4,5-trisphosphate <=> 1D-myo-Inositol 1,3,4,5-tetrakisphosphate. Reaction R03433.

## Pentose phosphate pathway, oxidative phase, glucose-6P => ribulose-5P (module M00006, partly present)
1. beta-D-Glucose 6-phosphate <=> D-Glucono-1,5-lactone 6-phosphate. beta-D-Glucose 6-phosphate + NADP+ <=> D-Glucono-1,5-lactone 6-phosphate + NADPH + H+ (R02736, EC 1.1.1.363, 1.1.1.49). Catalysed by glucose-6-phosphate 1-dehydrogenase: 132303402, 132307481. Alternatively: beta-D-Glucose 6-phosphate + NAD+ <=> D-Glucono-1,5-lactone 6-phosphate + NADH + H+ (R10907, EC 1.1.1.363). Catalysed by glucose-6-phosphate 1-dehydrogenase: 132303402, 132307481.
2. D-Glucono-1,5-lactone 6-phosphate <=> 6-Phospho-D-gluconate. D-Glucono-1,5-lactone 6-phosphate + H2O <=> 6-Phospho-D-gluconate (R02035, EC 3.1.1.31). Catalysed by 6-phosphogluconolactonase: 132294773.
3. 6-Phospho-D-gluconate <=> D-Ribulose 5-phosphate. Reaction R01528 or R10221.

## Fatty acid biosynthesis, initiation (module M00082, partly present)
1. Acetyl-CoA <=> Malonyl-CoA. ATP + Acetyl-CoA + HCO3- <=> ADP + Orthophosphate + Malonyl-CoA (R00742, EC 6.4.1.2). Catalysed by acetyl-CoA carboxylase, biotin carboxylase subunit: 132303253; acetyl-CoA carboxylase carboxyl transferase subunit beta: 132296644, 132296645; acetyl-CoA carboxylase / biotin carboxylase 1: 132273495.
2. Malonyl-CoA <=> Malonyl-[acyl-carrier protein]. Reaction R01626.
3. From the substrate of step 1: Acetyl-CoA <=> Acetyl-[acyl-carrier protein]. Reaction R01624.
4. Acetyl-[acyl-carrier protein] + Malonyl-[acyl-carrier protein] <=> Acetoacetyl-[acp]. Acetyl-[acyl-carrier protein] + Malonyl-[acyl-carrier protein] <=> Acetoacetyl-[acp] + CO2 + Acyl-carrier protein (R04355, EC 2.3.1.179). Catalysed by 3-oxoacyl-[acyl-carrier-protein] synthase II: 132314153.
* Alternative to steps 3-4: Acetyl-CoA + Malonyl-[acyl-carrier protein] <=> Acetoacetyl-[acp]. Acetyl-CoA + Malonyl-[acyl-carrier protein] <=> Acetoacetyl-[acp] + CoA + CO2 (R10707, EC 2.3.1.180). Catalysed by 3-oxoacyl-[acyl-carrier-protein] synthase III: 132304013.

## Proline biosynthesis, glutamate => proline (module M00015, partly present)
1. L-Glutamate <=> L-Glutamyl 5-phosphate. ATP + L-Glutamate <=> ADP + L-Glutamyl 5-phosphate (R00239, EC 2.7.2.11). Catalysed by delta-1-pyrroline-5-carboxylate synthetase: 132270890.
2. L-Glutamyl 5-phosphate <=> L-Glutamate 5-semialdehyde. L-Glutamate 5-semialdehyde + Orthophosphate + NADP+ <=> L-Glutamyl 5-phosphate + NADPH + H+ (R03313, EC 1.2.1.41). Catalysed by delta-1-pyrroline-5-carboxylate synthetase: 132270890.
3. L-Glutamate 5-semialdehyde <=> (S)-1-Pyrroline-5-carboxylate. L-Glutamate 5-semialdehyde <=> (S)-1-Pyrroline-5-carboxylate + H2O (R03314). Non-enzymatic.
4. (S)-1-Pyrroline-5-carboxylate <=> L-Proline. Reaction R01251.

## UDP-GlcNAc biosynthesis, eukaryotes, Fru-6P => UDP-GlcNAc (module M00892, partly present)
1. D-Fructose 6-phosphate <=> D-Glucosamine 6-phosphate. L-Glutamine + D-Fructose 6-phosphate <=> L-Glutamate + D-Glucosamine 6-phosphate (R00768, EC 2.6.1.16). Catalysed by glutamine---fructose-6-phosphate transaminase (isomerizing): 132299372.
2. D-Glucosamine 6-phosphate <=> N-Acetyl-D-glucosamine 6-phosphate. Reaction R02058.
3. N-Acetyl-D-glucosamine 6-phosphate <=> N-Acetyl-alpha-D-glucosamine 1-phosphate. Reaction R08193.
4. N-Acetyl-alpha-D-glucosamine 1-phosphate <=> UDP-N-acetyl-alpha-D-glucosamine. UTP + N-Acetyl-alpha-D-glucosamine 1-phosphate <=> Diphosphate + UDP-N-acetyl-alpha-D-glucosamine (R00416, EC 2.7.7.23). Catalysed by UDP-N-acetylglucosamine/UDP-N-acetylgalactosamine diphosphorylase: 132268671.

## Melatonin biosynthesis, plants, tryptophan => serotonin => melatonin (module M00936, partly present)
1. L-Tryptophan <=> Tryptamine. L-Tryptophan <=> Tryptamine + CO2 (R00685, EC 4.1.1.105, 4.1.1.28). Catalysed by aromatic-L-amino-acid/L-tryptophan decarboxylase: 132306697.
2. Tryptamine <=> Serotonin. Reaction R12659.
3. Serotonin <=> N-Acetylserotonin. Reaction R02911.
4. N-Acetylserotonin <=> Melatonin. S-Adenosyl-L-methionine + N-Acetylserotonin <=> S-Adenosyl-L-homocysteine + Melatonin (R03130, EC 2.1.1.4). Catalysed by caffeic acid 3-O-methyltransferase / acetylserotonin O-methyltransferase / flavone 3'-O-methyltransferase: 132282783.

## Sulfoquinovosyldiacylglycerol (SQDG) biosynthesis, glucose-1P => SQDG (module M01048, partly present)
1. D-Glucose 1-phosphate <=> UDP-glucose. Reaction R00289.
2. UDP-glucose <=> UDP-6-sulfoquinovose. UDP-glucose + Sulfite <=> UDP-6-sulfoquinovose + H2O (R05775, EC 3.13.1.1). Catalysed by UDP-sulfoquinovose synthase: 132303687.
3. UDP-6-sulfoquinovose + 1,2-Diacyl-sn-glycerol <=> Sulfoquinovosyldiacylglycerol. UDP-6-sulfoquinovose + 1,2-Diacyl-sn-glycerol <=> Sulfoquinovosyldiacylglycerol + UDP (R06867). Catalysed by sulfoquinovosyltransferase: 132313260.

## Further reactions
* But-2-enoyl-[acyl-carrier protein] <=> Butyryl-[acp]. Butyryl-[acp] + NADP+ <=> But-2-enoyl-[acyl-carrier protein] + NADPH + H+ (R04430, EC 1.3.1.-). Catalysed by mitochondrial enoyl-[acyl-carrier protein] reductase / trans-2-enoyl-CoA reductase: 132269512.
* Butyryl-[acp] + Malonyl-[acyl-carrier protein] <=> 3-Oxohexanoyl-[acp]. Butyryl-[acp] + Malonyl-[acyl-carrier protein] <=> 3-Oxohexanoyl-[acp] + CO2 + Acyl-carrier protein (R04952, EC 2.3.1.179). Catalysed by 3-oxoacyl-[acyl-carrier-protein] synthase II: 132314153.
* trans-Hex-2-enoyl-[acp] <=> Hexanoyl-[acp]. Hexanoyl-[acp] + NADP+ <=> trans-Hex-2-enoyl-[acp] + NADPH + H+ (R04956, EC 1.3.1.-). Catalysed by mitochondrial enoyl-[acyl-carrier protein] reductase / trans-2-enoyl-CoA reductase: 132269512.
* Hexanoyl-[acp] + Malonyl-[acyl-carrier protein] <=> 3-Oxooctanoyl-[acp]. Hexanoyl-[acp] + Malonyl-[acyl-carrier protein] <=> 3-Oxooctanoyl-[acp] + CO2 + Acyl-carrier protein (R04957, EC 2.3.1.179). Catalysed by 3-oxoacyl-[acyl-carrier-protein] synthase II: 132314153.
* trans-Oct-2-enoyl-[acp] <=> Octanoyl-[acp]. Octanoyl-[acp] + NADP+ <=> trans-Oct-2-enoyl-[acp] + NADPH + H+ (R04959, EC 1.3.1.-). Catalysed by mitochondrial enoyl-[acyl-carrier protein] reductase / trans-2-enoyl-CoA reductase: 132269512.
* Octanoyl-[acp] + Malonyl-[acyl-carrier protein] <=> 3-Oxodecanoyl-[acp]. Octanoyl-[acp] + Malonyl-[acyl-carrier protein] <=> 3-Oxodecanoyl-[acp] + CO2 + Acyl-carrier protein (R04960, EC 2.3.1.179). Catalysed by 3-oxoacyl-[acyl-carrier-protein] synthase II: 132314153.
* trans-Dec-2-enoyl-[acp] <=> Decanoyl-[acp]. Decanoyl-[acp] + NADP+ <=> trans-Dec-2-enoyl-[acp] + NADPH + H+ (R04962, EC 1.3.1.-). Catalysed by mitochondrial enoyl-[acyl-carrier protein] reductase / trans-2-enoyl-CoA reductase: 132269512.
* Decanoyl-[acp] + Malonyl-[acyl-carrier protein] <=> 3-Oxododecanoyl-[acp]. Decanoyl-[acp] + Malonyl-[acyl-carrier protein] <=> 3-Oxododecanoyl-[acp] + CO2 + Acyl-carrier protein (R04963, EC 2.3.1.179). Catalysed by 3-oxoacyl-[acyl-carrier-protein] synthase II: 132314153.
* trans-Dodec-2-enoyl-[acp] <=> Dodecanoyl-[acyl-carrier protein]. Dodecanoyl-[acyl-carrier protein] + NADP+ <=> trans-Dodec-2-enoyl-[acp] + NADPH + H+ (R04725, EC 1.3.1.-). Catalysed by mitochondrial enoyl-[acyl-carrier protein] reductase / trans-2-enoyl-CoA reductase: 132269512.
* Dodecanoyl-[acyl-carrier protein] + Malonyl-[acyl-carrier protein] <=> 3-Oxotetradecanoyl-[acp]. Dodecanoyl-[acyl-carrier protein] + Malonyl-[acyl-carrier protein] <=> 3-Oxotetradecanoyl-[acp] + CO2 + Acyl-carrier protein (R04726, EC 2.3.1.179). Catalysed by 3-oxoacyl-[acyl-carrier-protein] synthase II: 132314153.
* trans-Tetradec-2-enoyl-[acp] <=> Tetradecanoyl-[acp]. Tetradecanoyl-[acp] + NADP+ <=> trans-Tetradec-2-enoyl-[acp] + NADPH + H+ (R04967, EC 1.3.1.-). Catalysed by mitochondrial enoyl-[acyl-carrier protein] reductase / trans-2-enoyl-CoA reductase: 132269512.
* Tetradecanoyl-[acp] + Malonyl-[acyl-carrier protein] <=> 3-Oxohexadecanoyl-[acp]. Tetradecanoyl-[acp] + Malonyl-[acyl-carrier protein] <=> 3-Oxohexadecanoyl-[acp] + CO2 + Acyl-carrier protein (R04968, EC 2.3.1.179). Catalysed by 3-oxoacyl-[acyl-carrier-protein] synthase II: 132314153.
* trans-Hexadec-2-enoyl-[acp] <=> Hexadecanoyl-[acp]. Hexadecanoyl-[acp] + NADP+ <=> trans-Hexadec-2-enoyl-[acp] + NADPH + H+ (R04970, EC 1.3.1.-). Catalysed by mitochondrial enoyl-[acyl-carrier protein] reductase / trans-2-enoyl-CoA reductase: 132269512.
* trans-Hex-2-enoyl-CoA <=> Hexanoyl-CoA. trans-Hex-2-enoyl-CoA + NADPH + H+ <=> Hexanoyl-CoA + NADP+ (R06985, EC 1.3.1.38). Catalysed by mitochondrial enoyl-[acyl-carrier protein] reductase / trans-2-enoyl-CoA reductase: 132269512.
* trans-Oct-2-enoyl-CoA <=> Octanoyl-CoA. Octanoyl-CoA + NADP+ <=> trans-Oct-2-enoyl-CoA + NADPH + H+ (R03776, EC 1.3.1.38). Catalysed by mitochondrial enoyl-[acyl-carrier protein] reductase / trans-2-enoyl-CoA reductase: 132269512.
* trans-Dec-2-enoyl-CoA <=> Decanoyl-CoA. Decanoyl-CoA + NADP+ <=> trans-Dec-2-enoyl-CoA + NADPH + H+ (R04753, EC 1.3.1.38). Catalysed by mitochondrial enoyl-[acyl-carrier protein] reductase / trans-2-enoyl-CoA reductase: 132269512.
* 2-trans-Dodecenoyl-CoA <=> Lauroyl-CoA. Lauroyl-CoA + NADP+ <=> 2-trans-Dodecenoyl-CoA + NADPH + H+ (R03856, EC 1.3.1.38). Catalysed by mitochondrial enoyl-[acyl-carrier protein] reductase / trans-2-enoyl-CoA reductase: 132269512.
* trans-Tetradec-2-enoyl-CoA <=> Tetradecanoyl-CoA. Tetradecanoyl-CoA + NADP+ <=> trans-Tetradec-2-enoyl-CoA + NADPH + H+ (R03989, EC 1.3.1.38). Catalysed by mitochondrial enoyl-[acyl-carrier protein] reductase / trans-2-enoyl-CoA reductase: 132269512.
* trans-Hexadec-2-enoyl-CoA <=> Palmitoyl-CoA. Palmitoyl-CoA + NADP+ <=> trans-Hexadec-2-enoyl-CoA + NADPH + H+ (R01278, EC 1.3.1.38). Catalysed by mitochondrial enoyl-[acyl-carrier protein] reductase / trans-2-enoyl-CoA reductase: 132269512.
* 3beta-Hydroxy-4beta,14alpha-dimethyl-9beta,19-cyclo-5alpha-ergost-24(24(1))-en-4alpha-carboxylate <=> Cycloeucalenone. 3beta-Hydroxy-4beta,14alpha-dimethyl-9beta,19-cyclo-5alpha-ergost-24(24(1))-en-4alpha-carboxylate + NAD+ <=> Cycloeucalenone + NADH + CO2 + H+ (R12371, EC 1.1.1.418). Catalysed by plant 3beta-hydroxysteroid-4alpha-carboxylate 3-dehydrogenase: 132283264.
* 4alpha-Methyl-5alpha-ergosta-8,14,24(28)-trien-3beta-ol <=> 4alpha-Methylfecosterol. 4alpha-Methyl-5alpha-ergosta-8,14,24(28)-trien-3beta-ol + NADPH + H+ <=> 4alpha-Methylfecosterol + NADP+ (R07483, EC 1.3.1.70). Catalysed by Delta14-sterol reductase: 132293327.
* 4alpha-Methylfecosterol <=> 24-Methylenelophenol (R07484, EC 5.3.3.5). Catalysed by cholestenol Delta-isomerase: 132293256.
* 24-Methylenelophenol <=> 24-Ethylidenelophenol. S-Adenosyl-L-methionine + 24-Methylenelophenol <=> S-Adenosyl-L-homocysteine + 24-Ethylidenelophenol (R05776, EC 2.1.1.143). Catalysed by 24-methylenesterol C-methyltransferase: 132293819.
* 4alpha-Carboxy-stigmasta-7,24(24(1))-dien-3beta-ol <=> Avenastenone. 4alpha-Carboxy-stigmasta-7,24(24(1))-dien-3beta-ol + NAD+ <=> Avenastenone + NADH + CO2 + H+ (R12376, EC 1.1.1.418). Catalysed by plant 3beta-hydroxysteroid-4alpha-carboxylate 3-dehydrogenase: 132283264.
* Delta7-Avenasterol <=> 5-Dehydroavenasterol. Delta7-Avenasterol + 2 Ferrocytochrome b5 + Oxygen + 2 H+ <=> 5-Dehydroavenasterol + 2 Ferricytochrome b5 + 2 H2O (R07486, EC 1.14.19.20). Catalysed by Delta7-sterol 5-desaturase: 132285064.
* Isofucosterol <=> beta-Sitosterol. Isofucosterol + NADPH + H+ <=> beta-Sitosterol + NADP+ (R07488, EC 1.3.1.-). Catalysed by Delta24-sterol reductase: 132276125.
* 3beta-Hydroxyergosta-7,24(24(1))-dien-4alpha-carboxylate <=> Episterone. 3beta-Hydroxyergosta-7,24(24(1))-dien-4alpha-carboxylate + NAD+ <=> Episterone + NADH + CO2 + H+ (R12375, EC 1.1.1.418). Catalysed by plant 3beta-hydroxysteroid-4alpha-carboxylate 3-dehydrogenase: 132283264.
* Episterol <=> 5-Dehydroepisterol. Episterol + 2 Ferrocytochrome b5 + Oxygen + 2 H+ <=> 5-Dehydroepisterol + 2 Ferricytochrome b5 + 2 H2O (R07491, EC 1.14.19.20). Catalysed by Delta7-sterol 5-desaturase: 132285064.
* 24-Methylenecholesterol <=> Campesterol. 24-Methylenecholesterol + NADPH + H+ <=> Campesterol + NADP+ (R07493, EC 1.3.1.-). Catalysed by Delta24-sterol reductase: 132276125.
* 3-Hydroxypropionyl-CoA <=> Propenoyl-CoA. 3-Hydroxypropionyl-CoA <=> Propenoyl-CoA + H2O (R03045, EC 4.2.1.17). Catalysed by enoyl-CoA hydratase: 132291130.
* trans,trans-Farnesyl diphosphate <=> Presqualene diphosphate. 2 trans,trans-Farnesyl diphosphate <=> Diphosphate + Presqualene diphosphate (R00702, EC 2.5.1.21). Catalysed by farnesyl-diphosphate farnesyltransferase: 132293947.
* Presqualene diphosphate <=> Squalene. Presqualene diphosphate + NADPH + H+ <=> Diphosphate + Squalene + NADP+ (R02872, EC 2.5.1.21). Catalysed by farnesyl-diphosphate farnesyltransferase: 132293947.
* 4,4-Dimethyl-5alpha-cholesta-8,14,24-trien-3beta-ol <=> 14-Demethyllanosterol. 14-Demethyllanosterol + NADP+ <=> 4,4-Dimethyl-5alpha-cholesta-8,14,24-trien-3beta-ol + NADPH + H+ (R05639, EC 1.3.1.70). Catalysed by Delta14-sterol reductase: 132293327.
* Zymosterol <=> 5alpha-Cholest-8-en-3beta-ol. Zymosterol + NADPH + H+ <=> 5alpha-Cholest-8-en-3beta-ol + NADP+ (R07498, EC 1.3.1.72). Catalysed by Delta24-sterol reductase: 132276125.
* 5alpha-Cholest-8-en-3beta-ol <=> Lathosterol. Lathosterol <=> 5alpha-Cholest-8-en-3beta-ol (R03353, EC 5.3.3.5). Catalysed by cholestenol Delta-isomerase: 132293256.
* Lathosterol <=> 7-Dehydrocholesterol. Lathosterol + 2 Ferrocytochrome b5 + Oxygen + 2 H+ <=> 7-Dehydrocholesterol + 2 Ferricytochrome b5 + 2 H2O (R07215, EC 1.14.19.20). Catalysed by Delta7-sterol 5-desaturase: 132285064.
* N-Acetyl-D-glucosaminyldiphosphodolichol <=> N,N'-Chitobiosyldiphosphodolichol. UDP-N-acetyl-D-glucosamine + N-Acetyl-D-glucosaminyldiphosphodolichol <=> UDP + N,N'-Chitobiosyldiphosphodolichol (R05970, EC 2.4.1.141). Catalysed by beta-1,4-N-acetylglucosaminyltransferase: 132294644.
* N,N'-Chitobiosyldiphosphodolichol <=> (GlcNAc)2 (Man)1 (PP-Dol)1. GDP-D-mannose + N,N'-Chitobiosyldiphosphodolichol <=> GDP + G00003 (R05972, EC 2.4.1.142). Catalysed by beta-1,4-mannosyltransferase: 132307290.
* (GlcNAc)2 (Man)1 (PP-Dol)1 <=> (GlcNAc)2 (Man)2 (PP-Dol)1. GDP-D-mannose + G00003 <=> GDP + G00004 (R05973, EC 2.4.1.132). Catalysed by alpha-1,3/alpha-1,6-mannosyltransferase: 132308625.
* (GlcNAc)2 (Man)2 (PP-Dol)1 <=> (GlcNAc)2 (Man)3 (PP-Dol)1. GDP-D-mannose + G00004 <=> GDP + G00005 (R06238, EC 2.4.1.257). Catalysed by alpha-1,3/alpha-1,6-mannosyltransferase: 132308625.
* (GlcNAc)2 (Man)6 (PP-Dol)1 <=> (GlcNAc)2 (Man)7 (PP-Dol)1. Dolichyl phosphate D-mannose + G10595 <=> Dolichyl phosphate + G10596 (R06259, EC 2.4.1.259). Catalysed by alpha-1,2-mannosyltransferase: 132307631.
* (GlcNAc)2 (Man)8 (PP-Dol)1 <=> (GlcNAc)2 (Man)9 (PP-Dol)1. Dolichyl phosphate D-mannose + G10597 <=> Dolichyl phosphate + G00007 (R06261, EC 2.4.1.261). Catalysed by alpha-1,2-mannosyltransferase: 132307631.
* Caffeoyl-CoA <=> Feruloyl-CoA. S-Adenosyl-L-methionine + Caffeoyl-CoA <=> S-Adenosyl-L-homocysteine + Feruloyl-CoA (R01942, EC 2.1.1.104). Catalysed by caffeoyl-CoA O-methyltransferase: 132294097.
* Coniferyl aldehyde <=> 5-Hydroxyconiferaldehyde. Coniferyl aldehyde + NADPH + H+ + Oxygen <=> 5-Hydroxyconiferaldehyde + NADP+ + H2O (R06572, EC 1.14.13.-). Catalysed by ferulate-5-hydroxylase: 132266627.
* 5-Hydroxyconiferaldehyde <=> Sinapoyl aldehyde. 5-Hydroxyconiferaldehyde + S-Adenosyl-L-methionine <=> Sinapoyl aldehyde + S-Adenosyl-L-homocysteine (R06576, EC 2.1.1.68). Catalysed by caffeic acid 3-O-methyltransferase / acetylserotonin O-methyltransferase / flavone 3'-O-methyltransferase: 132282783.
* Pyruvate <=> Phosphoenolpyruvate. ATP + Pyruvate + Orthophosphate <=> AMP + Phosphoenolpyruvate + Diphosphate (R00206, EC 2.7.9.1). Catalysed by pyruvate, orthophosphate dikinase: 132295105.
* 2-Oxoglutarate <=> L-Glutamate. L-Glutamate + NADP+ + H2O <=> 2-Oxoglutarate + Ammonia + NADPH + H+ (R00248, EC 1.4.1.4). Catalysed by glutamate dehydrogenase (NADP+): 132267191.
* D-Glyceraldehyde 3-phosphate + Glycerone phosphate <=> D-Fructose 1,6-bisphosphate. D-Fructose 1,6-bisphosphate <=> Glycerone phosphate + D-Glyceraldehyde 3-phosphate (R01068, EC 4.1.2.13). Catalysed by fructose-bisphosphate aldolase, class I: 132302569.
* D-Erythrose 4-phosphate + Glycerone phosphate <=> Sedoheptulose 1,7-bisphosphate. Sedoheptulose 1,7-bisphosphate <=> Glycerone phosphate + D-Erythrose 4-phosphate (R01829, EC 4.1.2.13). Catalysed by fructose-bisphosphate aldolase, class I: 132302569.
* 7,8-Dihydroneopterin <=> 6-(Hydroxymethyl)-7,8-dihydropterin. 7,8-Dihydroneopterin <=> Glycolaldehyde + 6-(Hydroxymethyl)-7,8-dihydropterin (R03504, EC 4.1.2.25). Catalysed by 7,8-dihydroneopterin aldolase/epimerase/oxygenase: 132313733.
